One subsystem of input (galaxyproject/tools-iuc), a genome-scale metabolic model of an organism or community that the file does not name: 3 reactions.
The model file names no subsystems; reactions are grouped by the subsystem or pathway that their identifiers have in BiGG, VMH, KEGG or MetaCyc, so a group may be only a fragment of its pathway.

reaction | equation | compartment | EC | gene rule | PMID
potassium irreversible transport via proton symporter | H+ [cytosol] + K+ [extracellular space] <=> H+ [extracellular space] + K+ [cytosol] | several | 2.A.37.-.- | - | -
Chloride/proton antiport | H+ [cytosol] + 2 Cl- [extracellular space] <=> H+ [extracellular space] + 2 Cl- [cytosol] | several | - | - | -
zinc (Zn+2) transport out via proton antiport (periplasm) | 2 H+ [extracellular space] + Zn2+ [cytosol] <=> 2 H+ [cytosol] + Zn2+ [extracellular space] | several | - | - | -

Subsystem: Inorganic Ion Transport and Metabolism